Reactions with no subsystem in Chlorobaculum parvum NCIB 8327 (part 1 of 2)
Subsystem of KBase model GCF_000020505.1, a genome-scale metabolic model of Chlorobaculum parvum NCIB 8327. It holds 194 reactions and 151 genes.

reaction | equation | compartment | EC | gene rule | PMID
FACOAL160(ISO) | ATP + CoA + fa6 -> PPi + AMP + fa6coa | cytosol | 6.2.1.3 | CPAR_RS05610 and CPAR_RS10180 | -
isohexadecanoyl-1-acylglycerol-3-phosphate O-acyltransferase | fa6coa + 1-isohexadecanoyl-sn-glycerol 3-phosphate -> CoA + H+ + 1,2-diisohexadecanoyl-sn-glycerol 3-phosphate | cytosol | 2.3.1.51 | CPAR_RS09715 | -
isohexadecanoyl-phosphatidate cytidylyltransferase | CTP + 1,2-diisohexadecanoyl-sn-glycerol 3-phosphate <-> PPi + H+ + CDP-1,2-diisohexadecanoylglycerol | cytosol | 2.7.7.41 | CPAR_RS09120 | -
isohexadecanoyl-CDPdiacylglycerol-serine O-phosphatidyltransferase | L-Serine + CDP-1,2-diisohexadecanoylglycerol -> CMP + 2 H+ + Diisohexadecanoylphosphatidylserine | cytosol | 2.7.8.8 | CPAR_RS04195 | -
isohexadecanoyl-phosphatidylserine decarboxylase | 2 H+ + Diisohexadecanoylphosphatidylserine <-> CO2 + Diisohexadecanoylphosphatidylethanolamine | cytosol | 4.1.1.65 | CPAR_RS02900 | -
isohexadecanoyl-CDPdiacylglycerol:sn-glycerol-3-phosphate 3-phosphatidyltransferase | Glycerol-3-phosphate + CDP-1,2-diisohexadecanoylglycerol <-> CMP + Diisohexadecanoylphosphatidylglycerophosphate | cytosol | 2.7.8.5 | CPAR_RS08595 and CPAR_RS02695 | -
isohexadecanoyl-Phosphatidylglycerophosphate phosphohydrolase | H2O + Diisohexadecanoylphosphatidylglycerophosphate -> Phosphate + H+ + Diisohexadecanoylphosphatidylglycerol | cytosol | 3.1.3.27 | CPAR_RS08590 | -
isohexadecanoyl-glycerol-3-phosphate O-acyltransferase | Glycerol-3-phosphate + fa6coa -> CoA + 1-isohexadecanoyl-sn-glycerol 3-phosphate | cytosol | 2.3.1.15 | CPAR_RS00705 and CPAR_RS10140 | -
14-methyl-pentadecanoyl-ACP:[acyl-carrier-protein] transferase | CoA + 2 H+ + 14-methyl-pentadecanoyl-ACP <-> fa6coa + ACP | cytosol | 2.3.1.0 | CPAR_RS00695 | -
[Acyl-carrier-protein] acetyltransferase | CoA + Myristoyl-ACP <-> Myristoyl-CoA + ACP | cytosol | - | CPAR_RS00695 | -
myristoyl-glycerol-3-phosphate O-acyltransferase | Glycerol-3-phosphate + Myristoyl-CoA -> CoA + 1-tetradecanoyl-sn-glycerol 3-phosphate | cytosol | 2.3.1.15 | CPAR_RS00705 and CPAR_RS10140 | -
myristoyl-1-acylglycerol-3-phosphate O-acyltransferase | H+ + Myristoyl-CoA + 1-tetradecanoyl-sn-glycerol 3-phosphate -> CoA + 1,2-ditetradecanoyl-sn-glycerol 3-phosphate | cytosol | 2.3.1.51 | CPAR_RS09715 | -
stearyl-ACP:[acyl-carrier-protein] transferase | CoA + H+ + Octodecanoyl-ACP <-> strcoa + ACP | cytosol | 2.3.1.3 | CPAR_RS00695 | -
stearoyl-1-acylglycerol-3-phosphate O-acyltransferase | H+ + strcoa + 1-octadecanoyl-sn-glycerol 3-phosphate -> CoA + 1,2-dioctadecanoyl-sn-glycerol 3-phosphate | cytosol | 2.3.1.51 | CPAR_RS09715 | -
13-methyl-tetra-decanoyl-ACP:[acyl-carrier-protein] transferase | CoA + 2 H+ + 13-methyl-tetra-decanoyl-ACP <-> fa3coa + ACP | cytosol | 2.3.1.0 | CPAR_RS00695 | -
isopentadecanoyl-glycerol-3-phosphate O-acyltransferase | Glycerol-3-phosphate + fa3coa -> CoA + 1-isopentadecanoyl-sn-glycerol 3-phosphate | cytosol | 2.3.1.15 | CPAR_RS00705 and CPAR_RS10140 | -
isopentadecanoyl-1-acylglycerol-3-phosphate O-acyltransferase | fa3coa + 1-isopentadecanoyl-sn-glycerol 3-phosphate -> CoA + H+ + 1,2-diisopentadecanoyl-sn-glycerol 3-phosphate | cytosol | 2.3.1.51 | CPAR_RS09715 | -
isopentadecanoyl-phosphatidate cytidylyltransferase | CTP + 1,2-diisopentadecanoyl-sn-glycerol 3-phosphate <-> PPi + H+ + CDP-1,2-diisopentadecanoylglycerol | cytosol | 2.7.7.41 | CPAR_RS09120 | -
isopentadecanoyl-CDPdiacylglycerol:sn-glycerol-3-phosphate 3-phosphatidyltransferase | Glycerol-3-phosphate + CDP-1,2-diisopentadecanoylglycerol <-> CMP + Diisopentadecanoylphosphatidylglycerophosphate | cytosol | 2.7.8.5 | CPAR_RS08595 and CPAR_RS02695 | -
isopentadecanoyl-Phosphatidylglycerophosphate phosphohydrolase | H2O + Diisopentadecanoylphosphatidylglycerophosphate -> Phosphate + H+ + Diisopentadecanoylphosphatidylglycerol | cytosol | 3.1.3.27 | CPAR_RS08590 | -
isopentadecanoyl-CDPdiacylglycerol-serine O-phosphatidyltransferase | L-Serine + CDP-1,2-diisopentadecanoylglycerol -> CMP + 2 H+ + Diisopentadecanoylphosphatidylserine | cytosol | 2.7.8.8 | CPAR_RS04195 | -
isopentadecanoyl-phosphatidylserine decarboxylase | 2 H+ + Diisopentadecanoylphosphatidylserine <-> CO2 + Diisopentadecanoylphosphatidylethanolamine | cytosol | 4.1.1.65 | CPAR_RS02900 | -
2-methylbutanoyl-CoA:[acyl-carrier-protein] transferase | 2-Methylbutyryl-CoA + ACP <-> CoA + H+ + 2-methylbutyryl-ACP | cytosol | 2.3.1.0 | CPAR_RS00695 | -
4-methyl-3-oxo-hexanoyl-ACP:malonyl-[acyl-carrier-protein] C-acyltransferase (decarboxylating) | Malonyl-acyl-carrierprotein- + 2-methylbutyryl-ACP -> CO2 + ACP + 4-methyl-3-oxo-hexanoyl-ACP | cytosol | 2.3.1.0 | CPAR_RS04475 and CPAR_RS00680 and CPAR_RS00700 | -
2-methylpropionyl-CoA:[acyl-carrier-protein] transferase | Isobutyryl-CoA + ACP <-> CoA + H+ + isobutyryl-ACP | cytosol | 2.3.1.0 | CPAR_RS00695 | -
2-methylpropionyl-ACP:malonyl-[acyl-carrier-protein] C-acyltransferase (decarboxylating) | Malonyl-acyl-carrierprotein- + isobutyryl-ACP -> CO2 + ACP + 4-methyl-3-oxo-pentanoyl-ACP | cytosol | 2.3.1.0 | CPAR_RS04475 and CPAR_RS00700 and CPAR_RS00680 | -
14-methyl-hexa-decanoyl-ACP:[acyl-carrier-protein] transferase | CoA + 2 H+ + 14-methyl-hexa-decanoyl-ACP <-> fa12coa + ACP | cytosol | 2.3.1.0 | CPAR_RS00695 | -
anteisoheptadecanoyl-1-acylglycerol-3-phosphate O-acyltransferase | fa12coa + 1-anteisoheptadecanoyl-sn-glycerol 3-phosphate -> CoA + H+ + 1,2-dianteisoheptadecanoyl-sn-glycerol 3-phosphate | cytosol | 2.3.1.51 | CPAR_RS09715 | -
anteisoheptadecanoyl-phosphatidate cytidylyltransferase | CTP + 1,2-dianteisoheptadecanoyl-sn-glycerol 3-phosphate <-> PPi + H+ + CDP-1,2-dianteisoheptadecanoylglycerol | cytosol | 2.7.7.41 | CPAR_RS09120 | -
anteisoheptadecanoyl-CDPdiacylglycerol-serine O-phosphatidyltransferase | L-Serine + CDP-1,2-dianteisoheptadecanoylglycerol -> CMP + 2 H+ + Dianteisoheptadecanoylphosphatidylserine | cytosol | 2.7.8.8 | CPAR_RS04195 | -
anteisoheptadecanoyl-phosphatidylserine decarboxylase | 2 H+ + Dianteisoheptadecanoylphosphatidylserine <-> CO2 + Dianteisoheptadecanoylphosphatidylethanolamine | cytosol | 4.1.1.65 | CPAR_RS02900 | -
GramNegativeBiomass auto biomass | 35.5403 H2O + 40.1102 ATP + 0.00309647 NAD + 0.00309647 NADP + 0.00309647 CoA + 0.00309647 FAD + 0.00309647 Pyridoxal phosphate + 0.00309647 S-Adenosyl-L-methionine + 0.219088 L-Glutamate + 0.00309647 Heme + 0.00309647 Mn2+ + 0.50987 Glycine + 0.00309647 Zn2+ + 0.427934 L-Alanine + 0.135407 GTP + 0.285438 L-Lysine + 0.200831 L-Aspartate + 0.00309647 GSH + 0.00309647 Sulfate + 0.246697 L-Arginine + 0.0841036 CTP + 0.219088 L-Glutamine + 0.179456 L-Serine + 0.00309647 TPP + 0.00309647 Cu2+ + 0.127801 L-Methionine + 0.0908319 UTP + 0.00309647 Ca2+ + 0.0472019 L-Tryptophan + 0.154519 L-Phenylalanine + 0.120677 L-Tyrosine + 0.0761465 L-Cysteine + 0.00309647 Tetrahydrofolate + 0.00309647 Cl- + 0.375389 L-Leucine + 0.0141614 dATP + 0.00309647 Putrescine + 0.0792636 L-Histidine + 0.184355 L-Proline + 0.200831 L-Asparagine + 0.00309647 Co2+ + 0.352233 L-Valine + 0.211073 L-Threonine + 0.00309647 Calomide + 0.00309647 10-Formyltetrahydrofolate + 0.00309647 K+ + 0.00309647 Riboflavin + 0.017878 dGTP + 0.00309647 Mg + 0.00309647 Spermidine + 0.241799 L-Isoleucine + 0.00309647 5-Methyltetrahydrofolate + 0.017878 dCTP + 0.0141614 TTP + 0.00309647 Siroheme + 0.0250106 Bactoprenyl diphosphate + 0.00309647 Fe2+ + 0.00309647 fe3 + 0.00309647 ACP + 0.00309647 2-Demethylmenaquinone 8 + 0.0250106 core oligosaccharide lipid A + 0.00309647 Menaquinone 8 + 0.010648 phosphatidylethanolamine dioctadecanoyl + 0.010648 Phosphatidylglycerol dioctadecanoyl + 0.00309647 Ubiquinone-8 + 0.0250106 Peptidoglycan polymer (n subunits) + 0.010648 Diisoheptadecanoylphosphatidylethanolamine + 0.010648 Dianteisoheptadecanoylphosphatidylethanolamine + 0.010648 Diisoheptadecanoylphosphatidylglycerol + 0.010648 Dianteisoheptadecanoylphosphatidylglycerol + 0.010648 Stearoylcardiolipin (B. subtilis) + 0.010648 Isoheptadecanoylcardiolipin (B. subtilis) + 0.010648 Anteisoheptadecanoylcardiolipin (B. subtilis) + Protein biosynthesis + DNA replication + RNA transcription -> 40 ADP + 39.9969 Phosphate + 0.484597 PPi + 40 H+ + 0.00309647 Dimethylbenzimidazole + 0.00309647 Cobinamide + Biomass + 0.00309647 apo-ACP + 0.0250106 Peptidoglycan polymer (n-1 subunits) | cytosol | - | - | -
Peptidoglycan subunit synthesis | Undecaprenyl-diphospho-N-acetylmuramoyl--N-acetylglucosamine-L-ala-D-glu-meso-2-6-diaminopimeloyl-D-ala-D-ala + Peptidoglycan polymer (n-1 subunits) <-> Bactoprenyl diphosphate + Peptidoglycan polymer (n subunits) | cytosol | - | CPAR_RS09465 | -
anteisoheptadecanoyl-CDPdiacylglycerol:sn-glycerol-3-phosphate 3-phosphatidyltransferase | Glycerol-3-phosphate + CDP-1,2-dianteisoheptadecanoylglycerol <-> CMP + Dianteisoheptadecanoylphosphatidylglycerophosphate | cytosol | 2.7.8.5 | CPAR_RS08595 and CPAR_RS02695 | -
anteisoheptadecanoyl-Phosphatidylglycerophosphate phosphohydrolase | H2O + Dianteisoheptadecanoylphosphatidylglycerophosphate -> Phosphate + H+ + Dianteisoheptadecanoylphosphatidylglycerol | cytosol | 3.1.3.27 | CPAR_RS08590 | -
anteisoheptadecanoyl-cardiolipin synthase | 2 Dianteisoheptadecanoylphosphatidylglycerol -> Glycerol + Anteisoheptadecanoylcardiolipin (B. subtilis) | cytosol | - | - | -
anteisoheptadecanoyl-glycerol-3-phosphate O-acyltransferase | Glycerol-3-phosphate + fa12coa -> CoA + 1-anteisoheptadecanoyl-sn-glycerol 3-phosphate | cytosol | 2.3.1.15 | CPAR_RS00705 and CPAR_RS10140 | -
12-methyl-tetra-decanoyl-ACP:[acyl-carrier-protein] transferase | CoA + 2 H+ + 12-methyl-tetra-decanoyl-ACP <-> fa4coa + ACP | cytosol | 2.3.1.0 | CPAR_RS00695 | -
anteisopentadecanoyl-glycerol-3-phosphate O-acyltransferase | Glycerol-3-phosphate + fa4coa -> CoA + 1-anteisopentadecanoyl-sn-glycerol 3-phosphate | cytosol | 2.3.1.15 | CPAR_RS00705 and CPAR_RS10140 | -
anteisopentadecanoyl-1-acylglycerol-3-phosphate O-acyltransferase | fa4coa + 1-anteisopentadecanoyl-sn-glycerol 3-phosphate -> CoA + H+ + 1,2-dianteisopentadecanoyl-sn-glycerol 3-phosphate | cytosol | 2.3.1.51 | CPAR_RS09715 | -
anteisopentadecanoyl-phosphatidate cytidylyltransferase | CTP + 1,2-dianteisopentadecanoyl-sn-glycerol 3-phosphate <-> PPi + H+ + CDP-1,2-dianteisopentadecanoylglycerol | cytosol | 2.7.7.41 | CPAR_RS09120 | -
anteisopentadecanoyl-CDPdiacylglycerol-serine O-phosphatidyltransferase | L-Serine + CDP-1,2-dianteisopentadecanoylglycerol -> CMP + 2 H+ + Dianteisopentadecanoylphosphatidylserine | cytosol | 2.7.8.8 | CPAR_RS04195 | -
anteisopentadecanoyl-phosphatidylserine decarboxylase | 2 H+ + Dianteisopentadecanoylphosphatidylserine <-> CO2 + Dianteisopentadecanoylphosphatidylethanolamine | cytosol | 4.1.1.65 | CPAR_RS02900 | -
anteisopentadecanoyl-CDPdiacylglycerol:sn-glycerol-3-phosphate 3-phosphatidyltransferase | Glycerol-3-phosphate + CDP-1,2-dianteisopentadecanoylglycerol <-> CMP + Dianteisopentadecanoylphosphatidylglycerophosphate | cytosol | 2.7.8.5 | CPAR_RS08595 and CPAR_RS02695 | -
anteisopentadecanoyl-Phosphatidylglycerophosphate phosphohydrolase | H2O + Dianteisopentadecanoylphosphatidylglycerophosphate -> Phosphate + H+ + Dianteisopentadecanoylphosphatidylglycerol | cytosol | 3.1.3.27 | CPAR_RS08590 | -
12-methyl-tridecanoyl-ACP:[acyl-carrier-protein] transferase | CoA + 2 H+ + 12-methyl-tridecanoyl-ACP <-> fa1coa + ACP | cytosol | 2.3.1.0 | CPAR_RS00695 | -
isotetradecanoyl-1-acylglycerol-3-phosphate O-acyltransferase | fa1coa + 1-isotetradecanoyl-sn-glycerol 3-phosphate -> CoA + H+ + 1,2-diisotetradecanoyl-sn-glycerol 3-phosphate | cytosol | 2.3.1.51 | CPAR_RS09715 | -
isotetradecanoyl-phosphatidate cytidylyltransferase | CTP + 1,2-diisotetradecanoyl-sn-glycerol 3-phosphate <-> PPi + H+ + CDP-1,2-diisotetradecanoylglycerol | cytosol | 2.7.7.41 | CPAR_RS09120 | -
isotetradecanoyl-CDPdiacylglycerol-serine O-phosphatidyltransferase | L-Serine + CDP-1,2-diisotetradecanoylglycerol -> CMP + 2 H+ + Diisotetradecanoylphosphatidylserine | cytosol | 2.7.8.8 | CPAR_RS04195 | -
isotetradecanoyl-phosphatidylserine decarboxylase | 2 H+ + Diisotetradecanoylphosphatidylserine <-> CO2 + Diisotetradecanoylphosphatidylethanolamine | cytosol | 4.1.1.65 | CPAR_RS02900 | -
isotetradecanoyl-CDPdiacylglycerol:sn-glycerol-3-phosphate 3-phosphatidyltransferase | Glycerol-3-phosphate + CDP-1,2-diisotetradecanoylglycerol <-> CMP + Diisotetradecanoylphosphatidylglycerophosphate | cytosol | 2.7.8.5 | CPAR_RS08595 and CPAR_RS02695 | -
isotetradecanoyl-Phosphatidylglycerophosphate phosphohydrolase | H2O + Diisotetradecanoylphosphatidylglycerophosphate -> Phosphate + H+ + Diisotetradecanoylphosphatidylglycerol | cytosol | 3.1.3.27 | CPAR_RS08590 | -
isotetradecanoyl-glycerol-3-phosphate O-acyltransferase | Glycerol-3-phosphate + fa1coa -> CoA + 1-isotetradecanoyl-sn-glycerol 3-phosphate | cytosol | 2.3.1.15 | CPAR_RS00705 and CPAR_RS10140 | -
15-methyl-hexa-decanoyl-ACP:[acyl-carrier-protein] transferase | CoA + 2 H+ + 15-methyl-hexa-decanoyl-ACP <-> fa11coa + ACP | cytosol | 2.3.1.0 | CPAR_RS00695 | -
isoheptadecanoyl-glycerol-3-phosphate O-acyltransferase | Glycerol-3-phosphate + fa11coa -> CoA + 1-isoheptadecanoyl-sn-glycerol 3-phosphate | cytosol | 2.3.1.15 | CPAR_RS00705 and CPAR_RS10140 | -
isoheptadecanoyl-1-acylglycerol-3-phosphate O-acyltransferase | fa11coa + 1-isoheptadecanoyl-sn-glycerol 3-phosphate -> CoA + H+ + 1,2-diisoheptadecanoyl-sn-glycerol 3-phosphate | cytosol | 2.3.1.51 | CPAR_RS09715 | -
isoheptadecanoyl-phosphatidate cytidylyltransferase | CTP + 1,2-diisoheptadecanoyl-sn-glycerol 3-phosphate <-> PPi + H+ + CDP-1,2-diisoheptadecanoylglycerol | cytosol | 2.7.7.41 | CPAR_RS09120 | -
isoheptadecanoyl-CDPdiacylglycerol-serine O-phosphatidyltransferase | L-Serine + CDP-1,2-diisoheptadecanoylglycerol -> CMP + 2 H+ + Diisoheptadecanoylphosphatidylserine | cytosol | 2.7.8.8 | CPAR_RS04195 | -
isoheptadecanoyl-phosphatidylserine decarboxylase | 2 H+ + Diisoheptadecanoylphosphatidylserine <-> CO2 + Diisoheptadecanoylphosphatidylethanolamine | cytosol | 4.1.1.65 | CPAR_RS02900 | -
isoheptadecanoyl-CDPdiacylglycerol:sn-glycerol-3-phosphate 3-phosphatidyltransferase | Glycerol-3-phosphate + CDP-1,2-diisoheptadecanoylglycerol <-> CMP + Diisoheptadecanoylphosphatidylglycerophosphate | cytosol | 2.7.8.5 | CPAR_RS08595 and CPAR_RS02695 | -
isoheptadecanoyl-Phosphatidylglycerophosphate phosphohydrolase | H2O + Diisoheptadecanoylphosphatidylglycerophosphate -> Phosphate + H+ + Diisoheptadecanoylphosphatidylglycerol | cytosol | 3.1.3.27 | CPAR_RS08590 | -
isoheptadecanoyl-cardiolipin synthase | 2 Diisoheptadecanoylphosphatidylglycerol -> Glycerol + Isoheptadecanoylcardiolipin (B. subtilis) | cytosol | - | - | -
3-methylbutanoyl-CoA:[acyl-carrier-protein] transferase | Isovaleryl-CoA + ACP <-> CoA + H+ + isovaleryl-ACP | cytosol | 2.3.1.0 | CPAR_RS00695 | -
3-methylbutanoyl-ACP:malonyl-[acyl-carrier-protein] C-acyltransferase (decarboxylating) | Malonyl-acyl-carrierprotein- + isovaleryl-ACP -> CO2 + ACP + 5-methyl-3-oxo-hexanoyl-ACP | cytosol | 2.3.1.0 | CPAR_RS04475 and CPAR_RS00700 and CPAR_RS00680 | -
5-methyl-3-oxo-hexanoyl-ACP:NADP+ oxidoreductase | NADPH + H+ + 5-methyl-3-oxo-hexanoyl-ACP <-> NADP + 5-methyl-3-hydroxy-hexanoyl-ACP | cytosol | 1.1.1.0 | CPAR_RS00690 | -
5-methyl-3-hydroxy-hexanoyl-ACP hydro-lyase | 5-methyl-3-hydroxy-hexanoyl-ACP -> H2O + 5-methyl-trans-hex-2-enoyl-ACP | cytosol | 4.2.1.0 | - | -
5-methyl-trans-hex-2-enoyl-ACP:NAD+ oxidoreductase (A-specific) | NADH + H+ + 5-methyl-trans-hex-2-enoyl-ACP -> NAD + 5-methyl-hexanoyl-ACP | cytosol | 1.3.1.0 | CPAR_RS08540 | -
5-methyl-hexanoyl-ACP:malonyl-[acyl-carrier-protein] C-acyltransferase (decarboxylating) | Malonyl-acyl-carrierprotein- + 5-methyl-hexanoyl-ACP -> CO2 + ACP + 7-methyl-3-oxo-octanoyl-ACP | cytosol | 2.3.1.0 | CPAR_RS04475 and CPAR_RS00700 and CPAR_RS00680 | -
7-methyl-3-oxo-octanoyl-ACP:NADP+ oxidoreductase | NADPH + H+ + 7-methyl-3-oxo-octanoyl-ACP <-> NADP + 7-methyl-3-hydroxy-octanoyl-ACP | cytosol | 1.1.1.0 | CPAR_RS00690 | -
7-methyl-3-hydroxy-octanoyl-ACP hydro-lyase | 7-methyl-3-hydroxy-octanoyl-ACP -> H2O + 7-methyl-trans-oct-2-enoyl-ACP | cytosol | 4.2.1.0 | - | -
7-methyl-trans-oct-2-enoyl-ACP:NAD+ oxidoreductase (A-specific) | NADH + H+ + 7-methyl-trans-oct-2-enoyl-ACP -> NAD + 7-methyl-octanoyl-ACP | cytosol | 1.3.1.0 | CPAR_RS08540 | -
7-methyl-octanoyl-ACP:malonyl-[acyl-carrier-protein] C-acyltransferase (decarboxylating) | Malonyl-acyl-carrierprotein- + 7-methyl-octanoyl-ACP -> CO2 + ACP + 9-methyl-3-oxo-decanoyl-ACP | cytosol | 2.3.1.0 | CPAR_RS04475 and CPAR_RS00680 and CPAR_RS00700 | -
9-methyl-3-oxo-decanoyl-ACP:NADP+ oxidoreductase | NADPH + H+ + 9-methyl-3-oxo-decanoyl-ACP <-> NADP + 9-methyl-3-hydroxy-decanoyl-ACP | cytosol | 1.1.1.0 | CPAR_RS00690 | -
9-methyl-3-hydroxy-decanoyl-ACP hydro-lyase | 9-methyl-3-hydroxy-decanoyl-ACP -> H2O + 9-methyl-trans-dec-2-enoyl-ACP | cytosol | 4.2.1.0 | - | -
9-methyl-trans-dec-2-enoyl-ACP:NAD+ oxidoreductase (A-specific) | NADH + H+ + 9-methyl-trans-dec-2-enoyl-ACP -> NAD + 9-methyl-decanoyl-ACP | cytosol | 1.3.1.0 | CPAR_RS08540 | -
9-methyl-decanoyl-ACP:malonyl-[acyl-carrier-protein] C-acyltransferase (decarboxylating) | Malonyl-acyl-carrierprotein- + 9-methyl-decanoyl-ACP -> CO2 + ACP + 11-methyl-3-oxo-dodecanoyl-ACP | cytosol | 2.3.1.0 | CPAR_RS04475 and CPAR_RS00680 and CPAR_RS00700 | -
11-methyl-3-oxo-dodecanoyl-ACP:NADP+ oxidoreductase | NADPH + H+ + 11-methyl-3-oxo-dodecanoyl-ACP <-> NADP + 11-methyl-3-hydroxy-dodecanoyl-ACP | cytosol | 1.1.1.0 | CPAR_RS00690 | -
11-methyl-3-hydroxy-dodecanoyl-ACP hydro-lyase | 11-methyl-3-hydroxy-dodecanoyl-ACP -> H2O + 11-methyl-trans-dodec-2-enoyl-ACP | cytosol | 4.2.1.0 | - | -
11-methyl-trans-dodec-2-enoyl-ACP:NAD+ oxidoreductase (A-specific) | NADH + H+ + 11-methyl-trans-dodec-2-enoyl-ACP -> NAD + 11-methyl-dodecanoyl-ACP | cytosol | 1.3.1.0 | CPAR_RS08540 | -
11-methyl-dodecanoyl-ACP:malonyl-[acyl-carrier-protein] C-acyltransferase (decarboxylating) | Malonyl-acyl-carrierprotein- + 11-methyl-dodecanoyl-ACP -> CO2 + ACP + 13-methyl-3-oxo-tetra-decanoyl-ACP | cytosol | 2.3.1.0 | CPAR_RS04475 and CPAR_RS00680 and CPAR_RS00700 | -
13-methyl-3-oxo-tetra-decanoyl-ACP:NADP+ oxidoreductase | NADPH + H+ + 13-methyl-3-oxo-tetra-decanoyl-ACP <-> NADP + 13-methyl-3-hydroxy-tetra-decanoyl-ACP | cytosol | 1.1.1.0 | CPAR_RS00690 | -
13-methyl-3-hydroxy-tetra-decanoyl-ACP hydro-lyase | 13-methyl-3-hydroxy-tetra-decanoyl-ACP -> H2O + 13-methyl-trans-tetra-dec-2-enoyl-ACP | cytosol | 4.2.1.0 | - | -
13-methyl-trans-tetra-dec-2-enoyl-ACP:NAD+ oxidoreductase (A-specific) | NADH + H+ + 13-methyl-trans-tetra-dec-2-enoyl-ACP -> NAD + 13-methyl-tetra-decanoyl-ACP | cytosol | 1.3.1.0 | CPAR_RS08540 | -
13-methyl-tetra-decanoyl-ACP:malonyl-[acyl-carrier-protein] C-acyltransferase (decarboxylating) | Malonyl-acyl-carrierprotein- + 13-methyl-tetra-decanoyl-ACP -> CO2 + ACP + 15-methyl-3-oxo-hexa-decanoyl-ACP | cytosol | 2.3.1.0 | CPAR_RS04475 and CPAR_RS00680 and CPAR_RS00700 | -
15-methyl-3-oxo-hexa-decanoyl-ACP:NADP+ oxidoreductase | NADPH + H+ + 15-methyl-3-oxo-hexa-decanoyl-ACP <-> NADP + 15-methyl-3-hydroxy-hexa-decanoyl-ACP | cytosol | 1.1.1.0 | CPAR_RS00690 | -
15-methyl-3-hydroxy-hexa-decanoyl-ACP hydro-lyase | 15-methyl-3-hydroxy-hexa-decanoyl-ACP -> H2O + 15-methyl-trans-hexa-dec-2-enoyl-ACP | cytosol | 4.2.1.0 | - | -
15-methyl-trans-hexa-dec-2-enoyl-ACP:NAD+ oxidoreductase (A-specific) | NADH + H+ + 15-methyl-trans-hexa-dec-2-enoyl-ACP -> NAD + 15-methyl-hexa-decanoyl-ACP | cytosol | 1.3.1.0 | CPAR_RS08540 | -